PS_utrecht_gapfilled_RCH2-xylose (NJPBioInfoProjects/bf768_final_project_psimiae_database): Valine, leucine and isoleucine biosynthesis
Organism: an organism or community that the file does not name
5 reactions.
The model file names no subsystems; reactions are grouped by the subsystem or pathway that their identifiers have in BiGG, VMH, KEGG or MetaCyc, so a group may be only a fragment of its pathway.

1. 2-Oxo-4-methyl-3-carboxypentanoate decarboxylation (rxn01208_c0)
   H+ + 2-isopropyl-3-oxosuccinate => CO2 + 4MOP  (cytosol)
   Rhea 25081, 25079; KEGG R01652; MetaNetX MNXR102180

2. pyruvate:2-oxobutanoate acetaldehydetransferase (decarboxylating) (rxn08043_c0), EC 2.2.1.6
   H+ + 2-Oxobutyrate + Pyruvate => 2-Aceto-2-hydroxybutanoate + CO2  (cytosol)
   Rhea 27655, 27657; KEGG R08648; MetaNetX MNXR135723, MNXR95260

3. acetyl-CoA:3-methyl-2-oxobutanoate C-acetyltransferase (thioester-hydrolysing, carboxymethyl-forming) (rxn00902_c0), EC 2.3.3.13, 4.1.3.12
   3-Methyl-2-oxobutanoate + H2O + Acetyl-CoA => H+ + 2-Isopropylmalate + CoA  (cytosol)
   Rhea 21527, 21525; KEGG R01213; MetaNetX MNXR132738, MNXR100879

4. (R)-2,3-Dihydroxy-3-methylpentanoate hydro-lyase (rxn03437_c0), EC 4.2.1.9
   2,3-Dihydroxy-3-methylvalerate => 3MOP + H2O  (cytosol)
   Rhea 27697, 27695; KEGG R05070; MetaNetX MNXR97359, MNXR134508

5. L-Isoleucine:NAD+ oxidoreductase(deaminating) (rxn01573_c0), EC 1.4.1.9
   NH3 + 3MOP + NADH + H+ => H2O + L-Isoleucine + NAD  (cytosol)
   Rhea 32962; KEGG R02196; MetaNetX MNXR107368